One subsystem of M_tuberculosis_iNJ661m (ankueken/network_reduction_by_balanced_complexes), a genome-scale metabolic model of Mycobacterium tuberculosis H37Rv: 32 reactions and 23 genes.
The model file names no subsystems; reactions are grouped by the subsystem or pathway that their identifiers have in BiGG, VMH, KEGG or MetaCyc, so a group may be only a fragment of its pathway.

reaction | equation | compartment | EC | gene rule | PMID
aspartate carbamoyltransferase | L-Aspartate + Carbamoyl-phosphate => N-Carbamoyl-L-aspartate + H + Phosphate | cytoplasm | 2.1.3.2 | pyrB [Rv1380] | -
dihydroorotase | N-Carbamoyl-L-aspartate + H => S-Dihydroorotate + H2O | cytoplasm | 3.5.2.3 | pyrC [Rv1381] | -
dihydoorotic acid dehydrogenase quinone8 | S-Dihydroorotate + Ubiquinone-8 => Orotate + Ubiquinol-8 | cytoplasm | - | pyrD [Rv2139] | -
orotate phosphoribosyltransferase | Orotate + 5-Phospho-alpha-D-ribose-1-diphosphate => Orotidine-5-phosphate + Diphosphate | cytoplasm | 2.4.2.10 | pyrE [Rv0382c] | -
orotidine 5 phosphate decarboxylase | H + Orotidine-5-phosphate => CO2 + UMP | cytoplasm | 4.1.1.23 | pyrF [Rv1385] | -
orotate phosphoribosyltransferase | Orotidine-5-phosphate + Diphosphate => Orotate + 5-Phospho-alpha-D-ribose-1-diphosphate | cytoplasm | 2.4.2.10 | pyrE [Rv0382c] | -
glutamine phosphoribosyldiphosphate amidotransferase | L-Glutamine + H2O + 5-Phospho-alpha-D-ribose-1-diphosphate => L-Glutamate + Diphosphate + 5-Phospho-beta-D-ribosylamine | cytoplasm | 2.4.2.14 | hisH [Rv1602] or purF [Rv0808] | -
phosphoribosylglycinamide synthase | ATP + Glycine + 5-Phospho-beta-D-ribosylamine => ADP + N1-5-Phospho-D-ribosyl-glycinamide + H + Phosphate | cytoplasm | 6.3.4.13 | purD [Rv0772] | -
phosphoribosylglycinamide formyltransferase | 10-Formyltetrahydrofolate + N1-5-Phospho-D-ribosyl-glycinamide => N2-Formyl-N1-5-phospho-D-ribosyl-glycinamide + H + 5-6-7-8-Tetrahydrofolate | cytoplasm | 2.1.2.2 | purN [Rv0956] or purT [Rv0389] | -
phosphoribosylformylglycinamidine synthase | ATP + N2-Formyl-N1-5-phospho-D-ribosyl-glycinamide + L-Glutamine + H2O => ADP + 2-Formamido-N1-5-phospho-D-ribosyl-acetamidine + L-Glutamate + H + Phosphate | cytoplasm | 6.3.5.3 | purQ [Rv0788] and purL [Rv0803] | -
phosphoribosylaminoimidazole synthase | ATP + 2-Formamido-N1-5-phospho-D-ribosyl-acetamidine => ADP + 5-amino-1-5-phospho-D-ribosyl-imidazole + 2 H + Phosphate | cytoplasm | 6.3.3.1 | purM [Rv0809] | -
phosphoribosylaminoimidazole carboxylase | 5-amino-1-5-phospho-D-ribosyl-imidazole + ATP + Bicarbonate => 5-phosphoribosyl-5-carboxyaminoimidazole + ADP + H + Phosphate | cytoplasm | 6.3.4.18 | - | -
phosphoribosylaminoimidazole carboxylase mutase rxn | 5-phosphoribosyl-5-carboxyaminoimidazole => 5-amino-1-5-phospho-D-ribosyl-imidazole-4-carboxylate | cytoplasm | 5.4.99.18 | - | -
phosphoribosylaminoimidazole carboxylase mutase rxn | 5-amino-1-5-phospho-D-ribosyl-imidazole-4-carboxylate => 5-phosphoribosyl-5-carboxyaminoimidazole | cytoplasm | 5.4.99.18 | - | -
phosphoribosylglycinamide formyltransferase | N2-Formyl-N1-5-phospho-D-ribosyl-glycinamide + H + 5-6-7-8-Tetrahydrofolate => 10-Formyltetrahydrofolate + N1-5-Phospho-D-ribosyl-glycinamide | cytoplasm | 2.1.2.2 | purN [Rv0956] or purT [Rv0389] | -
phosphoribosylaminoimidazolecarboxamide formyltransferase | 10-Formyltetrahydrofolate + 5-Amino-1-5-Phospho-D-ribosyl-imidazole-4-carboxamide => 5-Formamido-1-5-phospho-D-ribosyl-imidazole-4-carboxamide + 5-6-7-8-Tetrahydrofolate | cytoplasm | 2.1.2.3 | purH [Rv0957] | -
phosphoribosylaminoimidazolecarboxamide formyltransferase | 5-Formamido-1-5-phospho-D-ribosyl-imidazole-4-carboxamide + 5-6-7-8-Tetrahydrofolate => 10-Formyltetrahydrofolate + 5-Amino-1-5-Phospho-D-ribosyl-imidazole-4-carboxamide | cytoplasm | 2.1.2.3 | purH [Rv0957] | -
adenylosuccinate lyase | 5-Amino-1-5-Phospho-D-ribosyl-imidazole-4-carboxamide + Fumarate => S-2-5-Amino-1-5-phospho-D-ribosyl-imidazole-4-carboxamidosuccinate | cytoplasm | 4.3.2.2 | purB [Rv0777] or purB [Rv0777] or purB [Rv0777] or purB [Rv0777] | -
adenylosuccinate lyase | S-2-5-Amino-1-5-phospho-D-ribosyl-imidazole-4-carboxamidosuccinate => 5-Amino-1-5-Phospho-D-ribosyl-imidazole-4-carboxamide + Fumarate | cytoplasm | 4.3.2.2 | purB [Rv0777] or purB [Rv0777] or purB [Rv0777] or purB [Rv0777] | -
adenylsuccinate lyase | AMP + Fumarate => N6-1-2-Dicarboxyethyl-AMP | cytoplasm | 4.3.2.2 | purB [Rv0777] or purB [Rv0777] or purB [Rv0777] or purB [Rv0777] | -
adenylsuccinate lyase | N6-1-2-Dicarboxyethyl-AMP => AMP + Fumarate | cytoplasm | 4.3.2.2 | purB [Rv0777] or purB [Rv0777] or purB [Rv0777] or purB [Rv0777] | -
IMP cyclohydrolase | 5-Formamido-1-5-phospho-D-ribosyl-imidazole-4-carboxamide => H2O + IMP | cytoplasm | 2.1.2.3, 3.5.4.10 | purH [Rv0957] | -
adenylosuccinate synthase | L-Aspartate + GTP + IMP => N6-1-2-Dicarboxyethyl-AMP + GDP + 2 H + Phosphate | cytoplasm | 6.3.4.4 | purA [Rv0357c] | -
IMP cyclohydrolase | H2O + IMP => 5-Formamido-1-5-phospho-D-ribosyl-imidazole-4-carboxamide | cytoplasm | 2.1.2.3, 3.5.4.10 | purH [Rv0957] | -
IMP dehydrogenase | H2O + IMP + Nicotinamide-adenine-dinucleotide => H + Nicotinamide-adenine-dinucleotide-reduced + Xanthosine-5-phosphate | cytoplasm | 1.1.1.205 | guaB1 [Rv1843c] and guaB3 [Rv3410c] and guaB2 [Rv3411c] | -
GMP synthase | ATP + L-Glutamine + H2O + Xanthosine-5-phosphate => AMP + L-Glutamate + GMP + 2 H + Diphosphate | cytoplasm | 6.3.5.2 | guaA [Rv3396c] | -
phosphoribosylglycinamide synthase | ADP + N1-5-Phospho-D-ribosyl-glycinamide + H + Phosphate => ATP + Glycine + 5-Phospho-beta-D-ribosylamine | cytoplasm | 6.3.4.13 | purD [Rv0772] | -
dihydroorotic acid menaquinone 8 | S-Dihydroorotate + Menaquinone-8 => Menaquinol-8 + Orotate | cytoplasm | - | pyrD [Rv2139] | -
dihydroorotase | S-Dihydroorotate + H2O => N-Carbamoyl-L-aspartate + H | cytoplasm | 3.5.2.3 | pyrC [Rv1381] | -
CTP synthase glutamine | ATP + L-Glutamine + H2O + UTP => ADP + CTP + L-Glutamate + 2 H + Phosphate | cytoplasm | 6.3.4.2 | pyrG [Rv1699] | -
yUMP synthetase | alpha-D-Ribose-5-phosphate + Uracil => H2O + Pseudouridine-5-phosphate | cytoplasm | - | truB [Rv2793c] and truA [Rv3455c] | -
yUMP synthetase | H2O + Pseudouridine-5-phosphate => alpha-D-Ribose-5-phosphate + Uracil | cytoplasm | - | truB [Rv2793c] and truA [Rv3455c] | -

Genes: purB, purA, purH, pyrB, pyrG, pyrD, pyrC, purN, purT, hisH, purF, guaA, guaB1, guaB3, guaB2, pyrF, pyrE, purD, purM, purQ, purL, truB, truA

Subsystem: Purine and Pyrimidine Biosynthesis